Toluene degradation in Streptococcus pneumoniae (strain CGSP14)
Subsystem of Path2Models BMID000000141636, a genome-scale metabolic model of Streptococcus pneumoniae (strain CGSP14). It holds 1 reaction and 1 gene.
The model assigns no subsystems; reactions are grouped by the KEGG pathway of their KEGG reaction, so a group may be only a fragment of its pathway. Arrows are two-way because the pipeline did not curate directions.

reaction | equation | compartment | EC | gene rule | PMID
MNXR16220_i: R05599 | H2O + (E)-2-benzylidenesuccinyl-CoA(5-) ⇌ 2-carboxymethyl-3-hydroxyphenylpropionyl-CoA | intracellular | 4.2.1.- | MetaCyc_GI38_419_MONOMER | -